One subsystem of BIFADO (manuelgloeckler/ncmw), a genome-scale metabolic model of an organism or community that the file does not name: 8 reactions and 9 genes.

- ATP_C10H16N5O13P3 + 5-Phospho-alpha-D-ribose 1-diphosphate_C5H13O14P3 => Diphosphate_H4O7P2 + 1-(5-Phosphoribosyl)-ATP_C15H25N5O20P4 in the cytosol. ATP phosphoribosyltransferase (EC 2.4.2.17), encoded by BIFADO_01205.
- H2O_H2O + 1-(5-Phosphoribosyl)-ATP_C15H25N5O20P4 => H+ + Diphosphate_H4O7P2 + 1-(5-Phosphoribosyl)-AMP_C15H23N5O14P2 in the cytosol. phosphoribosyl-ATP pyrophosphatase (EC 3.6.1.31), encoded by BIFADO_01206.
- H2O_H2O + 1-(5-Phosphoribosyl)-AMP_C15H23N5O14P2 => 1-(5-Phosphoribosyl)-5-[(5-phosphoribosylamino)methylideneamino]imidazole-4-carboxamide_C15H25N5O15P2 in the cytosol. phosphoribosyl-AMP cyclohydrolase (EC 3.5.4.19), encoded by BIFADO_01212.
- 1-(5-Phosphoribosyl)-5-[(5-phosphoribosylamino)methylideneamino]imidazole-4-carboxamide_C15H25N5O15P2 <=> 5-[(5-phospho-1-deoxyribulos-1-ylamino)methylideneamino]-1-(5-phosphoribosyl)imidazole-4-carboxamide_C15H25N5O15P2 in the cytosol. 1-(5-phosphoribosyl)-5-[(5-phosphoribosylamino)methylideneamino)imidazole-4-carboxamide isomerase (EC 5.3.1.16), encoded by BIFADO_02239.
- L-Glutamine_C5H10N2O3 + 5-[(5-phospho-1-deoxyribulos-1-ylamino)methylideneamino]-1-(5-phosphoribosyl)imidazole-4-carboxamide_C15H25N5O15P2 => H+ + L-Glutamate_C5H9NO4 + 5-Amino-1-(5-Phospho-D-ribosyl)imidazole-4-carboxamide_C9H15N4O8P + D-erythro-1-(Imidazol-4-yl)glycerol 3-phosphate_C6H11N2O6P in the cytosol. Imidazole-glycerol-3-phosphate synthase (EC 2.4.2.-, 4.1.3.-, 4.3.2.), encoded by BIFADO_01213 and BIFADO_02240.
- L-Glutamate_C5H9NO4 + 3-(Imidazol-4-yl)-2-oxopropyl phosphate_C6H9N2O5P => 2-Oxoglutarate_C5H6O5 + L-Histidinol phosphate_C6H12N3O4P in the cytosol. histidinol-phosphate transaminase (EC 2.6.1.9), encoded by BIFADO_02243.
- D-erythro-1-(Imidazol-4-yl)glycerol 3-phosphate_C6H11N2O6P => H2O_H2O + 3-(Imidazol-4-yl)-2-oxopropyl phosphate_C6H9N2O5P in the cytosol. imidazoleglycerol-phosphate dehydratase (EC 4.2.1.19), encoded by BIFADO_02242.
- H2O_H2O + 2 NAD+_C21H27N7O14P2 + L-Histidinol_C6H11N3O => 3 H+ + 2 NADH_C21H29N7O14P2 + L-Histidine_C6H9N3O2 in the cytosol. histidinol dehydrogenase (EC 1.1.1.23), encoded by BIFADO_02244.

Genes: BIFADO_01205, BIFADO_01206, BIFADO_01212, BIFADO_02239, BIFADO_01213, BIFADO_02240, BIFADO_02242, BIFADO_02243, BIFADO_02244

Subsystem: Histidine